AGORA2 Mycobacterium abscessus 5S 0817: genome-scale metabolic model of Mycobacterium abscessus 5S 0817 (version 2.01)
AGORA2 reconstructs the metabolism of human-associated microbes: drafts from KBase/ModelSEED refined with the DEMETER pipeline (Heinken et al. 2023, PMID 36658342).

The model has 1327 reactions, 1171 metabolites and 1066 genes. Metabolites by compartment: cytoplasm 1040, extracellular 131.
Reactions are grouped by the subsystem they have in other AGORA2 strains.

Subsystems (reactions, genes):
- Fatty acid synthesis: 149, 96
- Exchange/demand reaction: 146, 110
- Glycerophospholipid metabolism: 144, 24
- Transport, extracellular: 136, 92
- Cell wall biosynthesis: 56, 21
- Nucleotide interconversion: 52, 38
- Valine, leucine, and isoleucine metabolism: 36, 70
- Vitamin B12 metabolism: 31, 23
- Respiration: 26, 45
- Glycolysis/gluconeogenesis: 24, 40
- Folate metabolism: 24, 19
- Citric acid cycle: 23, 28
- Arginine and proline metabolism: 23, 28
- Ubiquinone and other terpenoid-quinone biosynthesis: 19, 11
- Glycine, serine, alanine, and threonine metabolism: 18, 28
- Peptide metabolism: 18, 6
- Methionine and cysteine metabolism: 17, 20
- NAD metabolism: 17, 17
- Pentose phosphate pathway: 17, 17
- Phenylalanine metabolism: 16, 23
- Terpenoid backbone biosynthesis: 15, 9
- Purine catabolism: 14, 15
- Histidine metabolism: 13, 22
- Purine synthesis: 12, 17
- Thiamine metabolism: 12, 19
- Vitamin B2 metabolism: 12, 9
- Pyruvate metabolism: 11, 25
- CoA synthesis: 11, 11
- Glyoxylate and dicarboxylate metabolism: 11, 17
- Glutamate metabolism: 10, 15
- Aminosugar metabolism: 10, 10
- Heme synthesis: 10, 9
- Lysine metabolism: 9, 10
- Propanoate metabolism: 9, 47
- Tryptophan metabolism: 9, 24
- Fatty acid oxidation: 9, 24
- Alanine and aspartate metabolism: 9, 14
- Sulfur metabolism: 9, 22
- Pyrimidine synthesis: 9, 13
- Butanoate metabolism: 8, 33
- Vitamin B6 metabolism: 8, 13
- Biotin metabolism: 7, 5
- Nitrogen metabolism: 7, 4
- Pyrimidine catabolism: 7, 6
- Tyrosine metabolism: 6, 13
- Urea cycle: 6, 11
- Fructose and mannose metabolism: 6, 7
- Benzoate degradation: 5, 7
- Glutathione metabolism: 5, 9
- Beta-alanine metabolism: 5, 13
- Galactose metabolism: 5, 7
- Unassigned: 5, 3
- Drug metabolism: 4, 3
- Nucleotide salvage pathway: 4, 4
- Starch and sucrose metabolism: 4, 5
- Inositol phosphate metabolism: 4, 2
- Cholesterol metabolism: 3, 2
- Naphthalene degradation: 3, 2
- ROS detoxification: 3, 10
- Polycyclic aromatic hydrocarbon degradation: 2, 2
- Aminobenzoate degradation: 2, 2
- Pentose and glucuronate interconversions: 2, 3
- Oxidative phosphorylation: 2, 8
- Others: 2, 2
- Nucleotide sugar metabolism: 2, 2
- tRNA Charging: 2, 2
- Tetrahydrobiopterin metabolism: 2, 2
- Ascorbate and aldarate metabolism: 2, 1
- Squalene and cholesterol synthesis: 2, 2
- Carbon fixation pathways in prokaryotes: 1, 22
- Miscellaneous: 1, 5
- Selenoamino acid metabolism: 1, 2
- Biosynthesis of siderophore group nonribosomal peptides: 1, 1
- Lipopolysaccharide biosynthesis: 1, 1
- Reactions with no subsystem: 1, 0